sulfur assimilation in an organism or community that the file does not name
Subsystem of Model Exported from COBRA Toolbox (emilpaulitz/PCM), a genome-scale metabolic model of an organism or community that the file does not name. It holds 7 reactions and 7 genes.

- 2 Glutathione + Adenosine 5-phosphosulfate + 1.40453 prot_G00383 → Adenosine 5-monophosphate + 2 H+, proton + Sulfite + Glutathione disulfide in the chloroplast. APS reductase (EC 1.8.4.9), encoded by ATN13_1G55310. Rhea 14141, 14142; KEGG R05717; MetaNetX MNXR188165.
- Adenosine 5-triphosphate + H+, proton + Sulfate + 5.67206 prot_G00673 → Diphosphate, Pyrophosphate + Adenosine 5-phosphosulfate in the chloroplast. ATP sulfurylase (EC 2.7.7.4), encoded by ATN13_3G32150. Rhea 18133, 18134; KEGG R00529; MetaNetX MNXR188820.
- 2 Glutathione + Adenosine 5-phosphosulfate + 1.42963 prot_G01150 → Adenosine 5-monophosphate + 2 H+, proton + Sulfite + Glutathione disulfide in the chloroplast. APS reductase (EC 1.8.4.9), encoded by ATN13_4G14660. Rhea 14141, 14142; KEGG R05717; MetaNetX MNXR188165.
- Adenosine 5-triphosphate + H+, proton + Sulfate + 5.7425 prot_G01164 → Diphosphate, Pyrophosphate + Adenosine 5-phosphosulfate in the chloroplast. ATP sulfurylase (EC 2.7.7.4), encoded by ATN13_4G21750. Rhea 18133, 18134; KEGG R00529; MetaNetX MNXR188820.
- 2 Glutathione + Adenosine 5-phosphosulfate + 1.40251 prot_G01042 → Adenosine 5-monophosphate + 2 H+, proton + Sulfite + Glutathione disulfide in the chloroplast. APS reductase (EC 1.8.4.9), encoded by ATN13_4G29020. Rhea 14141, 14142; KEGG R05717; MetaNetX MNXR188165.
- Adenosine 5-triphosphate + H+, proton + Sulfate + 5.75487 prot_G01290 → Diphosphate, Pyrophosphate + Adenosine 5-phosphosulfate in the chloroplast. ATP sulfurylase (EC 2.7.7.4), encoded by ATN13_5G43310. Rhea 18133, 18134; KEGG R00529; MetaNetX MNXR188820.
- 7 H+, proton + Sulfite + 6 Reduced ferredoxin + 1.84182 prot_G01260 → 3 H2O, water + 6 Oxidized ferredoxin + Hydrosulfide in the chloroplast. SO3 reductase (EC 1.8.7.1), encoded by ATN13_5G13420. KEGG R00859; MetaNetX MNXR104653.

Genes: ATN13_1G55310, ATN13_4G14660, ATN13_4G29020, ATN13_3G32150, ATN13_4G21750, ATN13_5G43310, ATN13_5G13420